Cardiolipin Biosynthesis CL(16:0/22:6(4Z,7Z,10Z,13Z,16Z,19Z)/18:1(9Z)/18:1(9Z)) (SMP0027464, PW028341)

Organism: Homo sapiens
Category: Metabolite Pathway / Metabolic

Summary:
Cardiolipin (CL) is an important component of the inner mitochondrial membrane where it constitutes about 20% of the total lipid composition. It is essential for the optimal function of numerous enzymes that are involved in mitochondrial energy metabolism. (Wikipedia) Cardiolipin biosynthesis occurs mainly in the mitochondria, but there also exists an alternative synthesis route for CDP-diacylglycerol that takes place in the endoplasmic reticulum. This second route may supplement this pathway. All membrane-localized enzymes are coloured dark green in the image. First, dihydroxyacetone phosphate (or glycerone phosphate) from glycolysis is used by the cytosolic enzyme glycerol-3-phosphate dehydrogenase [NAD(+)] to synthesize sn-glycerol 3-phosphate. Second, the mitochondrial outer membrane enzyme glycerol-3-phosphate acyltransferase esterifies an acyl-group to the sn-1 position of sn-glycerol 3-phosphate to form 1-acyl-sn-glycerol 3-phosphate (lysophosphatidic acid or LPA). Third, the enzyme 1-acyl-sn-glycerol-3-phosphate acyltransferase converts LPA into phosphatidic acid (PA or 1,2-diacyl-sn-glycerol 3-phosphate) by esterifying an acyl-group to the sn-2 position of the glycerol backbone. PA is then transferred to the inner mitochondrial membrane to continue cardiolipin synthesis. Fourth, magnesium-dependent phosphatidate cytidylyltransferase catalyzes the conversion of PA into CDP-diacylglycerol. Fifth, CDP-diacylglycerol--glycerol-3-phosphate 3-phosphatidyltransferase synthesizes phosphatidylglycerophosphate (PGP). Sixth, phosphatidylglycerophosphatase and protein-tyrosine phosphatase dephosphorylates PGP to form phosphatidylglycerol (PG). Last, cardiolipin synthase catalyzes the synthesis of cardiolipin by transferring a phosphatidyl group from a second CDP-diacylglycerol to PG. It requires a divalent metal cation cofactor.

Proteins:
Phosphatidate cytidylyltransferase 2 (CDS2, O95674); Cardiolipin synthase (CRLS1, Q9UJA2); CDP-diacylglycerol--glycerol-3-phosphate 3-phosphatidyltransferase, mitochondrial (PGS1, Q32NB8); Glycerol-3-phosphate acyltransferase 1, mitochondrial (GPAM, Q9HCL2); Glycerol-3-phosphate dehydrogenase [NAD(+)], cytoplasmic (GPD1, P21695); Phosphatidylglycerophosphatase and protein-tyrosine phosphatase 1 (PTPMT1, Q8WUK0); 1-acyl-sn-glycerol-3-phosphate acyltransferase epsilon (AGPAT5, Q9NUQ2)

Metabolites:
CDP-DG(16:0/22:6(4Z,7Z,10Z,13Z,16Z,19Z)); CDP-DG(18:1(9Z)/18:1(9Z)); CL(16:0/22:6(4Z,7Z,10Z,13Z,16Z,19Z)/18:1(9Z)/18:1(9Z)); Coenzyme A; Cytidine monophosphate; Cytidine triphosphate; Dihydroxyacetone phosphate; Docosahexaenoyl-CoA; Glycerol 3-phosphate; Hydrogen Ion; LPA(16:0/0:0); NAD; NADH; PA(16:0/22:6(4Z,7Z,10Z,13Z,16Z,19Z)); PG(16:0/22:6(4Z,7Z,10Z,13Z,16Z,19Z)); PGP(16:0/22:6(4Z,7Z,10Z,13Z,16Z,19Z)); Palmityl-CoA; Phosphate; Pyrophosphate; Water

Reactions and transport:
1. NADH + Dihydroxyacetone phosphate + Hydrogen Ion => NAD + Glycerol 3-phosphate; enzyme: Glycerol-3-phosphate dehydrogenase [NAD(+)], cytoplasmic (GPD1)
2. Palmityl-CoA + Glycerol 3-phosphate => Coenzyme A + LPA(16:0/0:0); enzyme: Glycerol-3-phosphate acyltransferase 1, mitochondrial (GPAM)
3. Docosahexaenoyl-CoA + LPA(16:0/0:0) => Coenzyme A + PA(16:0/22:6(4Z,7Z,10Z,13Z,16Z,19Z)); enzyme: 1-acyl-sn-glycerol-3-phosphate acyltransferase epsilon (AGPAT5)
4. Cytidine triphosphate + PA(16:0/22:6(4Z,7Z,10Z,13Z,16Z,19Z)) => CDP-DG(16:0/22:6(4Z,7Z,10Z,13Z,16Z,19Z)) + Pyrophosphate; enzyme: Phosphatidate cytidylyltransferase 2 (CDS2); EC 2.7.7.41
5. CDP-DG(16:0/22:6(4Z,7Z,10Z,13Z,16Z,19Z)) + Glycerol 3-phosphate => Cytidine monophosphate + PGP(16:0/22:6(4Z,7Z,10Z,13Z,16Z,19Z)); enzyme: CDP-diacylglycerol--glycerol-3-phosphate 3-phosphatidyltransferase, mitochondrial (PGS1); EC 2.7.8.5
6. Water + PGP(16:0/22:6(4Z,7Z,10Z,13Z,16Z,19Z)) => PG(16:0/22:6(4Z,7Z,10Z,13Z,16Z,19Z)) + Phosphate; enzyme: Phosphatidylglycerophosphatase and protein-tyrosine phosphatase 1 (PTPMT1)
7. CDP-DG(18:1(9Z)/18:1(9Z)) + PG(16:0/22:6(4Z,7Z,10Z,13Z,16Z,19Z)) => Cytidine monophosphate + CL(16:0/22:6(4Z,7Z,10Z,13Z,16Z,19Z)/18:1(9Z)/18:1(9Z)); enzyme: Cardiolipin synthase (CRLS1)

Linked pathways:
Glycolysis via Dihydroxyacetone phosphate

References:
PMID 16678169, PMID 21173190, PMID 22409430, PMID 18238778, PMID 16460752, PMID 24549054, PMID 7772607, PMID 14702039, PMID 17974005